One subsystem of AGORA2 Pseudomonas putida ND6, a genome-scale metabolic model of Pseudomonas putida ND6, version 2.01: 9 reactions and 7 genes.
Reactions are grouped by the subsystem they have in other AGORA2 strains.

reaction | equation | compartment | EC | gene rule | PMID
1,4-beta-D-Glucan glucohydrolase, reversible | cellobiose + H2O <-> 2 beta D-glucose | cytoplasm | 3.2.1.21 | YSA_RS07760 | -
glycogen synthase (ADPGlc) | ADP alpha-D-glucoside(2-) -> ADP + Glycogen + H+ | cytoplasm | 2.4.1.21 | YSA_RS22585 | -
glycogen phosphorylase | Glycogen + phosphate -> D-Glucose 1-phosphate | cytoplasm | - | YSA_RS11065 | -
Glucose-1-phosphate cytidylyltransferase (EC 2.7.7.33) | CTP + D-Glucose 1-phosphate + H+ <-> CDPglucose + Diphosphate | cytoplasm | 2.7.7.33 | YSA_RS20950 | -
maltose trehalose isomerase | Trehalose <-> Maltose | cytoplasm | 5.4.99.16 | YSA_RS22540 or YSA_RS25930 | -
Amylomaltase (maltotriose) | Maltose + maltotriose -> D-glucose + Maltotetraose | cytoplasm | 2.4.1.25 | YSA_RS22575 | -
Amylomaltase (maltotetraose) | Maltose + Maltotetraose -> D-glucose + maltopentaose | cytoplasm | 2.4.1.25 | YSA_RS22575 | -
Amylomaltase (maltopentaose) | Maltose + maltopentaose -> D-glucose + Maltohexaose | cytoplasm | 2.4.1.25 | YSA_RS22575 | -
Amylomaltase (maltohexaose) | Maltose + Maltohexaose -> D-glucose + maltoheptaose | cytoplasm | 2.4.1.25 | YSA_RS22575 | -

Genes: YSA_RS22575, YSA_RS07760, YSA_RS20950, YSA_RS11065, YSA_RS22585, YSA_RS22540, YSA_RS25930

Subsystem: Starch and sucrose metabolism